One subsystem of Path2Models BMID000000140569, a genome-scale metabolic model of Synechococcus sp. (strain CC9605): 2 reactions.
The model assigns no subsystems; reactions are grouped by the KEGG pathway of their KEGG reaction, so a group may be only a fragment of its pathway. Arrows are two-way because the pipeline did not curate directions.

- Geranyl diphosphate + H2O ⇌ diphosphate(3-) + (S)-linalool in the intracellular. geranyl-diphosphate diphosphate-lyase [(3S)-linalool-forming] (EC 4.2.3.-, 4.2.3.25), no gene assigned. KEGG R07631.
- Geranyl diphosphate + H2O ⇌ diphosphate(3-) + (R)-linalool in the intracellular. geranyl-diphosphate diphosphate-lyase [(3R)-linalool-forming] (EC 4.2.3.26), no gene assigned. KEGG R07632.

Subsystem: Monoterpenoid biosynthesis